Generated by homology with MetaCyc database (JunGeng/Microbiota-D3): fatty acid biosynthesis initiation I
Organism: an organism or community that the file does not name
3 reactions and 5 genes.

1. acetyl-CoA carboxyltransferase;acetyl-CoA carboxylase;acetyl-CoA carboxytransferase;acetyl/propionyl-coa carboxylase alpha chain;Biotin carboxylase;acetyl CoA carboxytransferase (RXN0-5055), EC 2.1.3.15
   acetyl-CoA + a [BCCP dimer]-N6-carboxybiotinyl-L-lysine → malonyl-CoA + a [BCCP dimer]-N6-biotinyl-L-lysine  (system)
   Genes: WP_003498420.1 or WP_024738102.1

2. malonyl CoA-acyl carrier protein transacylase;[acyl-carrier-protein] S-malonyltransferase;[acp] S-malonyltransferase;malonyl-CoA:ACP transacylase;[acyl-carrier protein] S-malonyltransferase;malonyl CoA-acyl carrier protein transacylase, mitochondrial;malonyl-CoA:[acyl-carrier protein] S-malonyltransferase (MALONYL-COA-ACP-TRANSACYL-RXN), EC 2.3.1.86, 2.3.1.85, 2.3.1.39
   Acyl carrier protein + malonyl-CoA → CoA + Malonyl-acyl-carrierprotein-  (system)
   Genes: WP_003498432.1

3. acetoacyl-[acp] synthase;beta-ketoacyl-ACP synthase;beta-ketoacyl-[acp] synthase;beta-ketoacyl-[acyl-carrier-protein] synthase (2.3.1.180-RXN), EC 2.3.1.180
   acetyl-CoA + Malonyl-acyl-carrierprotein- + H+ → Acetoacetyl-ACP + CO2 + CoA  (system)
   Genes: WP_003498436.1 or WP_003499780.1

Genes: WP_003498420.1, WP_024738102.1, WP_003498432.1, WP_003498436.1, WP_003499780.1